urea cycle in an organism or community that the file does not name
Subsystem of filtered-Reactions.tbl (DriesClose/Validation-PaRMMoSaHN), a genome-scale metabolic model of an organism or community that the file does not name. It holds 4 reactions and 6 genes.

1. Carbon-dioxide:ammonia ligase (ADP-forming,carbamate-phosphorylating) (rxn00113_c0), EC 6.3.4.16, 2.7.2.5
   CO2 + H2O + NH3 + 2 ATP => 3 H+ + 2 ADP + Phosphate + Carbamoylphosphate  (cytosol)
   Genes: NOEMGP_09090 or NOEMGP_09380 or NOEMGP_18755
   KEGG R00149; MetaNetX MNXR96884

2. Carbamoyl-phosphate:L-ornithine carbamoyltransferase (rxn01019_c0), EC 2.1.3.3
   Carbamoylphosphate + Ornithine => H+ + Phosphate + Citrulline  (cytosol)
   Genes: NOEMGP_01130
   KEGG R01398; MetaNetX MNXR102137

3. L-Citrulline:L-aspartate ligase (AMP-forming) (rxn01434_c0), EC 6.3.4.5
   ATP + L-Aspartate + Citrulline => 2 H+ + AMP + PPi + L-Argininosuccinate  (cytosol)
   Genes: NOEMGP_01100
   MetaNetX MNXR95949

4. 2-(Nomega-L-arginino)succinate arginine-lyase (fumarate-forming) (rxn00802_c0), EC 4.3.2.1
   L-Argininosuccinate <=> L-Arginine + Fumarate  (cytosol)
   Genes: NOEMGP_01105
   MetaNetX MNXR95948